One subsystem of SRR9275557.asm1 (Gibbons-Lab/2021_microbiome_course_data), a genome-scale metabolic model of an organism or community that the file does not name: 3 reactions.
The model file names no subsystems; reactions are grouped by the subsystem or pathway that their identifiers have in BiGG, VMH, KEGG or MetaCyc, so a group may be only a fragment of its pathway.

1. FMN dependent monooxygenase  hexanesulfonate
   Flavin mononucleotide reduced C17H21N4O9P + Hexanesulfonate + O2 => FMN C17H19N4O9P + H2O + H+ + Hexanal + Sulfite  (cytosol)
   MetaNetX MNXR99490

2. Sulfite reductase  NADPH2, EC 1.8.1.2
   3 H2O + Hydrogen sulfide + 3 NADP+ <=> 5 H+ + 3 NADPH + Sulfite  (cytosol)
   Rhea 13801, 13802; KEGG R00858; MetaNetX MNXR104650

3. FMN dependent monooxygenase  taurine
   Flavin mononucleotide reduced C17H21N4O9P + O2 + Taurine => Aminoacetaldehyde C2H5NO + FMN C17H19N4O9P + H2O + H+ + Sulfite  (cytosol)
   MetaNetX MNXR99492

Subsystem: Phosphate and sulfur